One subsystem of Automatic model generated with PRIAM (SantosRAC/UNICAMP_RACSMaster), a genome-scale metabolic model of an organism or community that the file does not name: 4 reactions and 4 genes.
The model file names no subsystems; reactions are grouped by the subsystem or pathway that their identifiers have in BiGG, VMH, KEGG or MetaCyc, so a group may be only a fragment of its pathway.

1. GTP 7,8-8,9-dihydrolase (pyrophosphate-forming)
   GTP + 3 H2O ⇌ Formate + 2,5-Diamino-6-(5-phospho-D-ribosylamino)pyrimidin-4(3H)-one + Diphosphate  (default Compartment)
   Genes: evm.model.KI545857.1.127

2. 3,4-Dihydroxy-2-butanone 4-phosphate synthase
   D-Ribulose 5-phosphate ⇌ Formate + L-3,4-Dihydroxybutan-2-one 4-phosphate  (default Compartment)
   Genes: evm.model.KI545868.1.101

3. 6,7-Dimethyl-8-(1-D-ribityl)lumazine:6,7-dimethyl-8-(1-D-ribityl)
   L-3,4-Dihydroxybutan-2-one 4-phosphate + 5-Amino-6-(1-D-ribitylamino)uracil ⇌ Orthophosphate + 6,7-Dimethyl-8-(D-ribityl)lumazine + 2 H2O  (default Compartment)
   Genes: evm.model.KI545892.1.261

4. 6,7-Dimethyl-8-(1-D-ribityl)lumazine:6,7-dimethyl-8-(1-D-ribityl)
   2 6,7-Dimethyl-8-(D-ribityl)lumazine ⇌ 5-Amino-6-(1-D-ribitylamino)uracil + Riboflavin  (default Compartment)
   Genes: evm.model.KI545862.1.270

Genes: evm.model.KI545857.1.127, evm.model.KI545862.1.270, evm.model.KI545868.1.101, evm.model.KI545892.1.261

Subsystem: Riboflavin metabolism